AGORA2 Blautia nov ERR2221143: Beta-alanine metabolism
Organism: Blautia nov ERR2221143
3 reactions and 1 gene.

1. Aminobutyraldehyde Dehydrogenase, EC 1.2.1.-, 1.2.1.19, 1.2.1.3
   4-Aminobutanal + H2O + NAD+ -> 4-Aminobutanoate + 2 H+ + NADH  (cytosol)
   Genes: ERR2221143.contigs.RAST.CDS.2542
   Rhea 19108; KEGG R02549; MetaNetX MNXR95191

2. 4-Aminobutyraldehyde:nad[c]+ oxidoreductase, EC 1.2.1.3
   4-Aminobutanal + H2O + NADP+ <-> 4-Aminobutanoate + 2 H+ + NADPH  (cytosol)
   Genes: ERR2221143.contigs.RAST.CDS.2542
   MetaNetX MNXR14923

3. Beta-Aminopropion Aldehyde:NAD+ Oxidoreductase
   beta-Aminopropion aldehyde + H2O + NAD+ -> beta-alanine + 2 H+ + NADH  (cytosol)
   Genes: ERR2221143.contigs.RAST.CDS.2542
   MetaNetX MNXR95891